hydrogen production VIII in an organism or community that the file does not name
Subsystem of filtered-Reactions.tbl (DriesClose/Validation-PaRMMoSaHN), a genome-scale metabolic model of an organism or community that the file does not name. It holds 5 reactions and 2 genes.

- 2 H+ + 2 Reducedferredoxin => 2 Oxidizedferredoxin + H2 in the cytosol. hydrogen:ferredoxin oxidoreductase (EC 1.12.7.2), encoded by EGBHEG_02485 and EGBHEG_02490.
- 4 H+ [cytosol] + 2 Reducedferredoxin [cytosol] <=> 2 H+ [extracellular space] + 2 Oxidizedferredoxin [cytosol] + H2 [cytosol]. ferredoxin hydrogenase (chemiosmosis) (EC 1.12.7.2), encoded by EGBHEG_02485 and EGBHEG_02490.
- 2 H+ [cytosol] + H2 [cytosol] + Ubiquinone-8 [cytosol] => 2 H+ [extracellular space] + Ubiquinol-8 [cytosol]. hydrogenase (ubiquinone-8: 2 protons) (periplasm) (EC 1.12.7.2), encoded by EGBHEG_02485 and EGBHEG_02490.
- 2 H+ [cytosol] + H2 [cytosol] + Menaquinone 8 [cytosol] => 2 H+ [extracellular space] + Menaquinol 8 [cytosol]. Hydrogenase (menaquinone8: 2 protons) (periplasm) (EC 1.12.7.2), encoded by EGBHEG_02485 and EGBHEG_02490.
- 2 H+ [cytosol] + H2 [cytosol] + 2-Demethylmenaquinone 8 [cytosol] => 2 H+ [extracellular space] + 2-Demethylmenaquinol 8 [cytosol]. Hydrogenase (Demethylmenaquinone-8: 2 protons) (periplasm) (EC 1.12.7.2), encoded by EGBHEG_02485 and EGBHEG_02490.